Histidine metabolism in Psychrobacter cryohalolentis
Subsystem of Psychrobacter_cryohalolentis_S24_bc20_testmultiplegenomes (TheMEMOLab/SalmonMicrobialGenomeAtlas_SMGA), a genome-scale metabolic model of Psychrobacter cryohalolentis. It holds 14 reactions and 21 genes.

1. ATP phosphoribosyltransferase (ATPPRT), EC 2.4.2.17
   ATP + 5-Phospho-alpha-D-ribose 1-diphosphate => Diphosphate + 1-(5-Phosphoribosyl)-ATP  (cytosol)
   Genes: Psychrobacter_cryohalolentis_S24_bc20__testmultiplegenomes.RAST.CDS.709 or Psychrobacter_cryohalolentis_S24_bc20__testmultiplegenomes.RAST.CDS.2374

2. phosphoribosyl-ATP pyrophosphatase (PRATPP), EC 3.6.1.31
   Water + 1-(5-Phosphoribosyl)-ATP => proton + Diphosphate + 1-(5-Phosphoribosyl)-AMP  (cytosol)
   Genes: Psychrobacter_cryohalolentis_S24_bc20__testmultiplegenomes.RAST.CDS.2496

3. phosphoribosyl-AMP cyclohydrolase (PRAMPC), EC 3.5.4.19
   Water + 1-(5-Phosphoribosyl)-AMP => 1-(5-Phosphoribosyl)-5-[(5-phosphoribosylamino)methylideneamino]imidazole-4-carboxamide  (cytosol)
   Genes: Psychrobacter_cryohalolentis_S24_bc20__testmultiplegenomes.RAST.CDS.2496

4. 1-(5-phosphoribosyl)-5-[(5-phosphoribosylamino)methylideneamino)imidazole-4-carboxamide isomerase (PRMICI), EC 5.3.1.16
   1-(5-Phosphoribosyl)-5-[(5-phosphoribosylamino)methylideneamino]imidazole-4-carboxamide <=> 5-[(5-phospho-1-deoxyribulos-1-ylamino)methylideneamino]-1-(5-phosphoribosyl)imidazole-4-carboxamide  (cytosol)
   Genes: Psychrobacter_cryohalolentis_S24_bc20__testmultiplegenomes.RAST.CDS.2603

5. Imidazole-glycerol-3-phosphate synthase (IG3PS), EC 2.4.2.-, 4.1.3.-, 4.3.2.
   L-glutamine + 5-[(5-phospho-1-deoxyribulos-1-ylamino)methylideneamino]-1-(5-phosphoribosyl)imidazole-4-carboxamide => 5-Amino-1-(5-Phospho-D-ribosyl)imidazole-4-carboxamide + D-erythro-1-(Imidazol-4-yl)glycerol 3-phosphate + L-glutamate + proton  (cytosol)
   Genes: Psychrobacter_cryohalolentis_S24_bc20__testmultiplegenomes.RAST.CDS.2621 or Psychrobacter_cryohalolentis_S24_bc20__testmultiplegenomes.RAST.CDS.2571

6. imidazoleglycerol-phosphate dehydratase (IGPDH), EC 4.2.1.19
   D-erythro-1-(Imidazol-4-yl)glycerol 3-phosphate => Water + 3-(Imidazol-4-yl)-2-oxopropyl phosphate  (cytosol)
   Genes: Psychrobacter_cryohalolentis_S24_bc20__testmultiplegenomes.RAST.CDS.2622

7. Histidinol-phosphate aminotransferase (EC 2.6.1.9) (HSTPTr)
   2-Oxoglutarate + L-Histidinol phosphate <=> L-glutamate + 3-(Imidazol-4-yl)-2-oxopropyl phosphate  (cytosol)
   Genes: Psychrobacter_cryohalolentis_S24_bc20__testmultiplegenomes.RAST.CDS.2372 and Psychrobacter_cryohalolentis_S24_bc20__testmultiplegenomes.RAST.CDS.1337

8. L-histidinol:NAD+ oxidoreductase (HISTDOX)
   L-Histidinol + Nicotinamide adenine dinucleotide <=> proton + L-Histidinal + Nicotinamide adenine dinucleotide - reduced  (cytosol)
   Genes: Psychrobacter_cryohalolentis_S24_bc20__testmultiplegenomes.RAST.CDS.2373

9. L-histidinal:NAD+ oxidoreductase (HISTLOX)
   Water + L-Histidinal + Nicotinamide adenine dinucleotide => 2 proton + L-histidine + Nicotinamide adenine dinucleotide - reduced  (cytosol)
   Genes: Psychrobacter_cryohalolentis_S24_bc20__testmultiplegenomes.RAST.CDS.2373

10. Histidase (HISD)
   L-histidine => Ammonium + Urocanate  (cytosol)
   Genes: Psychrobacter_cryohalolentis_S24_bc20__testmultiplegenomes.RAST.CDS.2099 or Psychrobacter_cryohalolentis_S24_bc20__testmultiplegenomes.RAST.CDS.1023

11. Urocanase (URCN), EC 4.2.1.49
   Water + Urocanate => 4-Imidazolone-5-propanoate  (cytosol)
   Genes: Psychrobacter_cryohalolentis_S24_bc20__testmultiplegenomes.RAST.CDS.2097 or Psychrobacter_cryohalolentis_S24_bc20__testmultiplegenomes.RAST.CDS.1025

12. Imidazolonepropionase (IZPN), EC 3.5.2, 3.5.2.7
   4-Imidazolone-5-propanoate + Water => N-Formimidoyl-L-glutamate + proton  (cytosol)
   Genes: Psychrobacter_cryohalolentis_S24_bc20__testmultiplegenomes.RAST.CDS.1021 or Psychrobacter_cryohalolentis_S24_bc20__testmultiplegenomes.RAST.CDS.2101

13. formimidoylglutamase (FGLU), EC 3.5.3.8
   N-Formimidoyl-L-glutamate + Water + proton => Formamide + L-glutamate  (cytosol)
   Genes: Psychrobacter_cryohalolentis_S24_bc20__testmultiplegenomes.RAST.CDS.2100 or Psychrobacter_cryohalolentis_S24_bc20__testmultiplegenomes.RAST.CDS.1022

14. Imidazole Acetaldeyde Dehydrogenase (IMACTD), EC 1.2.1.3
   Water + imidazole-4-acetaldehyde + Nicotinamide adenine dinucleotide => 2 proton + imidazol-4-ylacetate + Nicotinamide adenine dinucleotide - reduced  (cytosol)
   Genes: Psychrobacter_cryohalolentis_S24_bc20__testmultiplegenomes.RAST.CDS.1997 or Psychrobacter_cryohalolentis_S24_bc20__testmultiplegenomes.RAST.CDS.1132 or Psychrobacter_cryohalolentis_S24_bc20__testmultiplegenomes.RAST.CDS.1202